# Cardiolipin Biosynthesis CL(i-13:0/14:0/18:0/i-24:0) (PW316170)

Organism: Mus musculus
Category: Metabolic
Propagated by homology from PW233118

## Reactions among these elements
1. Dihydroxyacetone phosphate + NADH => Glycerol 3-phosphate + NAD; catalysed by Glycerol-3-phosphate dehydrogenase [NAD(+)], cytoplasmic (Gpd1)
2. Isotridecanoyl-CoA + Glycerol 3-phosphate => Coenzyme A + LysoPA(i-13:0/0:0); catalysed by Glycerol-3-phosphate acyltransferase

## Proteins
Glycerol-3-phosphate dehydrogenase [NAD(+)], cytoplasmic (Gpd1, P13707); Glycerol-3-phosphate dehydrogenase [NAD(+)], cytoplasmic (Gpd1, Q5DTS5); 1-Acyl-sn-glycerol-3-phosphate acyltransferase epsilon (Agpat5, Q9D1E8); 1-acyl-sn-glycerol-3-phosphate acyltransferase epsilon (Agpat5, Q8CGN6); Phosphatidate cytidylyltransferase 2 (Cds2, Q99L43); Phosphatidate cytidylyltransferase 2 (Cds2, Q6NSU1); CDP-diacylglycerol--glycerol-3-phosphate 3-phosphatidyltransferase, mitochondrial (Pgs1, Q8BHF7); CDP-diacylglycerol--glycerol-3-phosphate 3-phosphatidyltransferase, mitochondrial (Pgs1, Q8R4R7); Phosphatidylglycerophosphatase and protein-tyrosine phosphatase 1 (Ptpmt1, Q66GT5); Phosphatidylglycerophosphatase and protein-tyrosine phosphatase 1 (Ptpmt1, Q9D622); Glycerol-3-phosphate acyltransferase; Cardiolipin synthase

## Genes in the diagram
Gpam, Crls1

## Metabolites
Coenzyme A; Cytidine monophosphate; Cytidine triphosphate; Dihydroxyacetone phosphate; Glycerol 3-phosphate; Hydrogen Ion; Isotridecanoyl-CoA; LysoPA(i-13:0/0:0); NAD; NADH; PG(16:0/16:0); Phosphate; Pyrophosphate; Tetradecanoyl-CoA ; Water

## Summary
Cardiolipin (CL) is an important component of the inner mitochondrial membrane where it constitutes about 20% of the total lipid composition. It is essential for the optimal function of numerous enzymes that are involved in mitochondrial energy metabolism (Wikipedia). Cardiolipin biosynthesis occurs mainly in the mitochondria, but there also exists an alternative synthesis route for CDP-diacylglycerol that takes place in the endoplasmic reticulum. This second route may supplement this pathway. All membrane-localized enzymes are coloured dark green in the image. First, dihydroxyacetone phosphate (or glycerone phosphate) from glycolysis is used by the cytosolic enzyme glycerol-3-phosphate dehydrogenase [NAD(+)] to synthesize sn-glycerol 3-phosphate. Second, the mitochondrial outer membrane enzyme glycerol-3-phosphate acyltransferase esterifies an acyl-group to the sn-1 position of sn-glycerol 3-phosphate to form 1-acyl-sn-glycerol 3-phosphate (lysophosphatidic acid or LPA). Third, the enzyme 1-acyl-sn-glycerol-3-phosphate acyltransferase converts LPA into phosphatidic acid (PA or 1,2-diacyl-sn-glycerol 3-phosphate) by esterifying an acyl-group to the sn-2 position of the glycerol backbone. PA is then transferred to the inner mitochondrial membrane to continue cardiolipin synthesis. Fourth, magnesium-dependent phosphatidate cytidylyltransferase catalyzes the conversion of PA into CDP-diacylglycerol. Fifth, CDP-diacylglycerol--glycerol-3-phosphate 3-phosphatidyltransferase synthesizes phosphatidylglycerophosphate (PGP). Sixth, phosphatidylglycerophosphatase and protein-tyrosine phosphatase dephosphorylates PGP to form phosphatidylglycerol (PG). Last, cardiolipin synthase catalyzes the synthesis of cardiolipin by transferring a phosphatidyl group from a second CDP-diacylglycerol to PG. It requires a divalent metal cation cofactor.